Carbon metabolism - Pseudomonas putida F1
KEGG pathway ppf01200
Organism: Pseudomonas putida F1 (Prokaryotes > Bacteria > other Gammaproteobacteria > Pseudomonas)
Genes are placed on KEGG's reference pathway by orthology. The organism may not use every step.
Class: Pathway map

Carbon metabolism is the most basic aspect of life. This map presents an overall view of central carbon metabolism, where the number of carbons is shown for each compound denoted by a circle, excluding a cofactor (CoA, CoM, THF, or THMPT) that is replaced by an asterisk. The map contains carbon utilization pathways of glycolysis (map00010), pentose phosphate pathway (map00030), and citrate cycle (map00020), and six known carbon fixation pathways (map00710 and map00720) as well as some pathways of methane metabolism (map00680). The six carbon fixation pathways are: (1) reductive pentose phosphate cycle (Calvin cycle) in plants and cyanobacteria that perform oxygenic photosynthesis, (2) reductive citrate cycle in photosynthetic green sulfur bacteria and some chemolithoautotrophs, (3) 3-hydroxypropionate bi-cycle in photosynthetic green nonsulfur bacteria, two variants of 4-hydroxybutyrate pathways in Crenarchaeota called (4) hydroxypropionate-hydroxybutyrate cycle and (5) dicarboxylate-hydroxybutyrate cycle, and (6) reductive acetyl-CoA pathway in methanogenic bacteria.

[Pentose phosphate pathway (Pentose phosphate cycle) (module M00004, complete in this genome)]
1) beta-D-Glucose 6-phosphate => D-Glucono-1,5-lactone 6-phosphate. beta-D-Glucose 6-phosphate + NADP+ <=> D-Glucono-1,5-lactone 6-phosphate + NADPH + H+ (R02736, EC 1.1.1.363, 1.1.1.49). Catalysed by glucose-6-phosphate 1-dehydrogenase: Pput_1060, Pput_1796, Pput_5259. Alternatively: beta-D-Glucose 6-phosphate + NAD+ <=> D-Glucono-1,5-lactone 6-phosphate + NADH + H+ (R10907, EC 1.1.1.363). Catalysed by glucose-6-phosphate 1-dehydrogenase: Pput_1060, Pput_1796, Pput_5259.
2) D-Glucono-1,5-lactone 6-phosphate => 6-Phospho-D-gluconate. D-Glucono-1,5-lactone 6-phosphate + H2O <=> 6-Phospho-D-gluconate (R02035, EC 3.1.1.31). Catalysed by 6-phosphogluconolactonase: Pput_1061; 6-phosphogluconolactonase: Pput_3721.
3) 6-Phospho-D-gluconate => D-Ribulose 5-phosphate. 6-Phospho-D-gluconate + NADP+ <=> D-Ribulose 5-phosphate + CO2 + NADPH + H+ (R01528, EC 1.1.1.44). Catalysed by 6-phosphogluconate dehydrogenase: Pput_1795. Alternatively: 6-Phospho-D-gluconate + NAD+ <=> D-Ribulose 5-phosphate + CO2 + NADH + H+ (R10221, EC 1.1.1.343). Catalysed by 6-phosphogluconate dehydrogenase: Pput_1795.
4) D-Ribulose 5-phosphate <=> D-Xylulose 5-phosphate (R01529, EC 5.1.3.1). Catalysed by ribulose-phosphate 3-epimerase: Pput_0449.
5) From the product of step 3: D-Ribulose 5-phosphate <=> D-Ribose 5-phosphate. D-Ribose 5-phosphate <=> D-Ribulose 5-phosphate (R01056, EC 5.3.1.6). Catalysed by ribose 5-phosphate isomerase A: Pput_5057.
6) D-Ribose 5-phosphate + D-Xylulose 5-phosphate <=> Sedoheptulose 7-phosphate + D-Glyceraldehyde 3-phosphate. Sedoheptulose 7-phosphate + D-Glyceraldehyde 3-phosphate <=> D-Ribose 5-phosphate + D-Xylulose 5-phosphate (R01641, EC 2.2.1.1). Catalysed by transketolase: Pput_4838, Pput_5275, Pput_5276.
7) Sedoheptulose 7-phosphate + D-Glyceraldehyde 3-phosphate <=> D-Erythrose 4-phosphate + D-Fructose 6-phosphate (R08575, EC 2.2.1.2). Catalysed by transaldolase: Pput_3574.
8) D-Erythrose 4-phosphate + D-Xylulose 5-phosphate <=> D-Fructose 6-phosphate + D-Glyceraldehyde 3-phosphate. D-Fructose 6-phosphate + D-Glyceraldehyde 3-phosphate <=> D-Erythrose 4-phosphate + D-Xylulose 5-phosphate (R01067, EC 2.2.1.1). Catalysed by transketolase: Pput_4838, Pput_5275, Pput_5276.
9) D-Fructose 6-phosphate <=> alpha-D-Glucose 6-phosphate. alpha-D-Glucose 6-phosphate <=> D-Fructose 6-phosphate (R13199, EC 5.3.1.9). Catalysed by glucose-6-phosphate isomerase: Pput_4566.
10) alpha-D-Glucose 6-phosphate <=> beta-D-Glucose 6-phosphate (R02739, EC 5.3.1.9). Catalysed by glucose-6-phosphate isomerase: Pput_4566.

[Citrate cycle (TCA cycle, Krebs cycle) (module M00009, complete in this genome)]
1) Acetyl-CoA + Oxaloacetate <=> Citrate. Citrate + CoA <=> Acetyl-CoA + H2O + Oxaloacetate (R00351, EC 2.3.3.1, 2.3.3.5). Catalysed by citrate synthase: Pput_1660; 2-methylcitrate synthase: Pput_3435.
2) Citrate => Isocitrate. Citrate <=> cis-Aconitate + H2O (R01325, EC 4.2.1.3). Catalysed by aconitate hydratase: Pput_3627; aconitate hydratase 2 / 2-methylisocitrate dehydratase: Pput_3431. Then: Isocitrate <=> cis-Aconitate + H2O (R01900, EC 4.2.1.3). Catalysed by aconitate hydratase: Pput_3627; aconitate hydratase 2 / 2-methylisocitrate dehydratase: Pput_3431. Alternatively: Citrate <=> Isocitrate (R01324, EC 4.2.1.3). Catalysed by aconitate hydratase: Pput_3627; aconitate hydratase 2 / 2-methylisocitrate dehydratase: Pput_3431.
3) Isocitrate => 2-Oxoglutarate. Isocitrate + NADP+ <=> Oxalosuccinate + NADPH + H+ (R01899, EC 1.1.1.42). Catalysed by isocitrate dehydrogenase: Pput_1821, Pput_1822. Then: Oxalosuccinate <=> 2-Oxoglutarate + CO2 (R00268, EC 1.1.1.42). Catalysed by isocitrate dehydrogenase: Pput_1821, Pput_1822. Alternatively: Isocitrate + NADP+ <=> 2-Oxoglutarate + CO2 + NADPH + H+ (R00267, EC 1.1.1.42). Catalysed by isocitrate dehydrogenase: Pput_1821, Pput_1822.
4) 2-Oxoglutarate + Enzyme N6-(lipoyl)lysine => [Dihydrolipoyllysine-residue succinyltransferase] S-succinyldihydrolipoyllysine. 2-Oxoglutarate + Thiamin diphosphate <=> 3-Carboxy-1-hydroxypropyl-ThPP + CO2 (R00621, EC 1.2.4.2). Catalysed by 2-oxoglutarate dehydrogenase E1 component: Pput_1665. Then: 3-Carboxy-1-hydroxypropyl-ThPP + Enzyme N6-(lipoyl)lysine <=> [Dihydrolipoyllysine-residue succinyltransferase] S-succinyldihydrolipoyllysine + Thiamin diphosphate (R03316, EC 1.2.4.2). Catalysed by 2-oxoglutarate dehydrogenase E1 component: Pput_1665. Alternatively: 2-Oxoglutarate + Enzyme N6-(lipoyl)lysine <=> [Dihydrolipoyllysine-residue succinyltransferase] S-succinyldihydrolipoyllysine + CO2 (R01700, EC 1.2.4.2). Catalysed by 2-oxoglutarate dehydrogenase E1 component: Pput_1665.
5) [Dihydrolipoyllysine-residue succinyltransferase] S-succinyldihydrolipoyllysine => Succinyl-CoA + Enzyme N6-(dihydrolipoyl)lysine. Succinyl-CoA + Enzyme N6-(dihydrolipoyl)lysine <=> CoA + [Dihydrolipoyllysine-residue succinyltransferase] S-succinyldihydrolipoyllysine (R02570, EC 2.3.1.61). Catalysed by 2-oxoglutarate dehydrogenase E2 component (dihydrolipoamide succinyltransferase): Pput_1666.
6) Enzyme N6-(dihydrolipoyl)lysine => Enzyme N6-(lipoyl)lysine. Enzyme N6-(dihydrolipoyl)lysine + NAD+ <=> Enzyme N6-(lipoyl)lysine + NADH + H+ (R07618, EC 1.8.1.4). Catalysed by dihydrolipoyl dehydrogenase: Pput_1450, Pput_1667, Pput_5274.
7) Succinyl-CoA <=> Succinate. ATP + Succinate + CoA <=> ADP + Orthophosphate + Succinyl-CoA (R00405, EC 6.2.1.5). Catalysed by succinyl-CoA synthetase alpha subunit: Pput_1669; succinyl-CoA synthetase beta subunit: Pput_1668. Alternatively: Succinyl-CoA + Acetate <=> Acetyl-CoA + Succinate (R10343, EC 2.8.3.18). Catalysed by succinyl-CoA:acetate CoA-transferase: Pput_0172.
8) Succinate <=> Fumarate. Quinone + Succinate <=> Hydroquinone + Fumarate (R02164, EC 1.3.5.1). Catalysed by succinate dehydrogenase flavoprotein subunit: Pput_1663; succinate dehydrogenase iron-sulfur subunit: Pput_1664; succinate dehydrogenase cytochrome b subunit: Pput_1661; succinate dehydrogenase membrane anchor subunit: Pput_1662.
9) Fumarate <=> (S)-Malate. (S)-Malate <=> Fumarate + H2O (R01082, EC 4.2.1.2). Catalysed by fumarate hydratase, class I: Pput_0936; fumarate hydratase, class II: Pput_0984, Pput_3959.
10) (S)-Malate => Oxaloacetate. (S)-Malate + NAD+ <=> Oxaloacetate + NADH + H+ (R00342, EC 1.1.1.37). Catalysed by malate dehydrogenase: Pput_0687. Alternatively: (S)-Malate + Quinone <=> Oxaloacetate + Hydroquinone (R00361, EC 1.1.5.4). Catalysed by malate dehydrogenase (quinone): Pput_0779, Pput_1279, Pput_2767.

[Methylcitrate cycle (module M00982, complete in this genome)]
1) Oxaloacetate + Propanoyl-CoA <=> 2-Methylcitrate. 2-Methylcitrate + CoA <=> Propanoyl-CoA + Oxaloacetate + H2O (R00931, EC 2.3.3.5). Catalysed by 2-methylcitrate synthase: Pput_3435.
2) 2-Methylcitrate => 2-Methyl-trans-aconitate. 2-Methylcitrate <=> 2-Methyl-trans-aconitate + H2O (R11263, EC 4.2.1.117). Catalysed by 2-methylcitrate dehydratase (2-methyl-trans-aconitate forming): Pput_3434.
3) 2-Methyl-trans-aconitate <=> (Z)-But-2-ene-1,2,3-tricarboxylate (R11264, EC 5.3.3.-). Catalysed by 2-methylaconitate isomerase: Pput_3433.
  Alternative to steps 2-3: 2-Methylcitrate => (Z)-But-2-ene-1,2,3-tricarboxylate. 2-Methylcitrate <=> (Z)-But-2-ene-1,2,3-tricarboxylate + H2O (R04424, EC 4.2.1.79). Catalysed by 2-methylcitrate dehydratase: Pput_3432.
4) (Z)-But-2-ene-1,2,3-tricarboxylate <=> (2S,3R)-3-Hydroxybutane-1,2,3-tricarboxylate. (2S,3R)-3-Hydroxybutane-1,2,3-tricarboxylate <=> (Z)-But-2-ene-1,2,3-tricarboxylate + H2O (R04425, EC 4.2.1.99). Catalysed by aconitate hydratase 2 / 2-methylisocitrate dehydratase: Pput_3431; aconitate hydratase A / 2-methylisocitrate dehydratase: Pput_3627.
5) (2S,3R)-3-Hydroxybutane-1,2,3-tricarboxylate <=> Succinate. (2S,3R)-3-Hydroxybutane-1,2,3-tricarboxylate <=> Pyruvate + Succinate (R00409, EC 4.1.3.30). Catalysed by isocitrate/methylisocitrate lyase: Pput_1748; methylisocitrate lyase: Pput_3436.
6) Succinate <=> Fumarate. Reaction R02164 (Pput_1663, Pput_1664, Pput_1661, Pput_1662), as in step 8 of module M00009.
7) Fumarate <=> (S)-Malate. Reaction R01082 (Pput_0936, Pput_0984, Pput_3959), as in step 9 of module M00009.
8) (S)-Malate => Oxaloacetate. Reaction R00342 (Pput_0687), as in step 10 of module M00009. Alternatively: Reaction R00361 (Pput_0779, Pput_1279, Pput_2767), as in step 10 of module M00009.

[Glycolysis, core module involving three-carbon compounds (module M00002, complete in this genome)]
1) Glycerone phosphate <=> D-Glyceraldehyde 3-phosphate. D-Glyceraldehyde 3-phosphate <=> Glycerone phosphate (R01015, EC 5.3.1.1). Catalysed by triosephosphate isomerase (TIM): Pput_4581.
2) D-Glyceraldehyde 3-phosphate <=> 3-Phospho-D-glyceroyl phosphate. D-Glyceraldehyde 3-phosphate + Orthophosphate + NAD+ <=> 3-Phospho-D-glyceroyl phosphate + NADH + H+ (R01061, EC 1.2.1.12). Catalysed by glyceraldehyde 3-phosphate dehydrogenase (phosphorylating): Pput_1047, Pput_3593.
3) 3-Phospho-D-glyceroyl phosphate <=> 3-Phospho-D-glycerate. ATP + 3-Phospho-D-glycerate <=> ADP + 3-Phospho-D-glyceroyl phosphate (R01512, EC 2.7.2.3). Catalysed by phosphoglycerate kinase: Pput_4836.
4) 3-Phospho-D-glycerate <=> 2-Phospho-D-glycerate. 2-Phospho-D-glycerate <=> 3-Phospho-D-glycerate (R01518, EC 5.4.2.12). Catalysed by 2,3-bisphosphoglycerate-independent phosphoglycerate mutase: Pput_4929.
5) 2-Phospho-D-glycerate <=> Phosphoenolpyruvate. 2-Phospho-D-glycerate <=> Phosphoenolpyruvate + H2O (R00658, EC 4.2.1.11). Catalysed by enolase 1/2/3: Pput_1850, Pput_4165.
6) Phosphoenolpyruvate => Pyruvate. ATP + Pyruvate <=> ADP + Phosphoenolpyruvate (R00200, EC 2.7.1.40). Catalysed by pyruvate kinase: Pput_1568, Pput_1849, Pput_4362.

[Glyoxylate cycle (module M00012, complete in this genome)]
1) Acetyl-CoA + Oxaloacetate <=> Citrate. Reaction R00351 (Pput_1660, Pput_3435), as in step 1 of module M00009.
2) Citrate => cis-Aconitate. Reaction R01325 (Pput_3627, Pput_3431), as in step 2 of module M00009.
3) cis-Aconitate => Isocitrate. Reaction R01900 (Pput_3627, Pput_3431), as in step 2 of module M00009.
4) Isocitrate => Glyoxylate. Isocitrate <=> Succinate + Glyoxylate (R00479, EC 4.1.3.1). Catalysed by isocitrate/methylisocitrate lyase: Pput_1748.
5) Acetyl-CoA + Glyoxylate <=> (S)-Malate. (S)-Malate + CoA <=> Acetyl-CoA + H2O + Glyoxylate (R00472, EC 2.3.3.9). Catalysed by malate synthase: Pput_0382.
6) (S)-Malate <=> Oxaloacetate. Reaction R00342 (Pput_0687), as in step 10 of module M00009.

[Entner-Doudoroff pathway, glucose-6P => glyceraldehyde-3P + pyruvate (module M00008, complete in this genome)]
1) beta-D-Glucose 6-phosphate => D-Glucono-1,5-lactone 6-phosphate. Reaction R02736 (Pput_1060, Pput_1796, Pput_5259), as in step 1 of module M00004.
2) D-Glucono-1,5-lactone 6-phosphate => 6-Phospho-D-gluconate. Reaction R02035 (Pput_1061, Pput_3721), as in step 2 of module M00004.
3) 6-Phospho-D-gluconate => 2-Dehydro-3-deoxy-6-phospho-D-gluconate. 6-Phospho-D-gluconate <=> 2-Dehydro-3-deoxy-6-phospho-D-gluconate + H2O (R02036, EC 4.2.1.12). Catalysed by phosphogluconate dehydratase: Pput_1048.
4) 2-Dehydro-3-deoxy-6-phospho-D-gluconate <=> D-Glyceraldehyde 3-phosphate + Pyruvate (R05605, EC 4.1.2.14). Catalysed by 2-dehydro-3-deoxyphosphogluconate aldolase / (4S)-4-hydroxy-2-oxoglutarate aldolase: Pput_1062.

[Glycine cleavage system (module M00621, complete in this genome)]
1) Glycine + Lipoylprotein <=> [Protein]-S8-aminomethyldihydrolipoyllysine + CO2 (R03425, EC 1.4.4.2). Catalysed by glycine cleavage system P protein (glycine dehydrogenase): Pput_1025, Pput_5099.
2) [Protein]-S8-aminomethyldihydrolipoyllysine + Tetrahydrofolate <=> Dihydrolipoylprotein + 5,10-Methylenetetrahydrofolate + Ammonia (R04125, EC 2.1.2.10). Catalysed by glycine cleavage system T protein (aminomethyltransferase): Pput_1023, Pput_5101.
3) Dihydrolipoylprotein => Lipoylprotein. Dihydrolipoylprotein + NAD+ <=> Lipoylprotein + NADH + H+ (R03815, EC 1.8.1.4). Catalysed by dihydrolipoyl dehydrogenase: Pput_1450, Pput_1667, Pput_5274.
4) From the substrate of step 2: Glycine + Tetrahydrofolate => Ammonia + 5,10-Methylenetetrahydrofolate. Glycine + Tetrahydrofolate + NAD+ <=> 5,10-Methylenetetrahydrofolate + Ammonia + CO2 + NADH + H+ (R01221, EC 1.4.1.27). Catalysed by glycine cleavage system P protein (glycine dehydrogenase): Pput_1025, Pput_5099; dihydrolipoyl dehydrogenase: Pput_1450, Pput_1667, Pput_5274; glycine cleavage system T protein (aminomethyltransferase): Pput_1023, Pput_5101; glycine cleavage system H protein: Pput_1026, Pput_5100.

[Serine biosynthesis, glycerate-3P => serine (module M00020, complete in this genome)]
1) 3-Phospho-D-glycerate => 3-Phosphonooxypyruvate. 3-Phospho-D-glycerate + NAD+ <=> 3-Phosphonooxypyruvate + NADH + H+ (R01513, EC 1.1.1.95). Catalysed by D-3-phosphoglycerate dehydrogenase / 2-oxoglutarate reductase: Pput_1368, Pput_3187, Pput_5062.
2) 3-Phosphonooxypyruvate => O-Phospho-L-serine. O-Phospho-L-serine + 2-Oxoglutarate <=> 3-Phosphonooxypyruvate + L-Glutamate (R04173, EC 2.6.1.52). Catalysed by phosphoserine aminotransferase: Pput_3946.
3) O-Phospho-L-serine => L-Serine. O-Phospho-L-serine + H2O <=> L-Serine + Orthophosphate (R00582, EC 3.1.3.3). Catalysed by phosphoserine phosphatase: Pput_4785.

[Cysteine biosynthesis, serine => cysteine (module M00021, complete in this genome)]
1) L-Serine => O-Acetyl-L-serine. L-Serine + Acetyl-CoA <=> O-Acetyl-L-serine + CoA (R00586, EC 2.3.1.30). Catalysed by serine O-acetyltransferase: Pput_0243, Pput_0870, Pput_1149, Pput_2578.
2) O-Acetyl-L-serine + Hydrogen sulfide => L-Cysteine. O-Acetyl-L-serine + Hydrogen sulfide <=> L-Cysteine + Acetate (R00897, EC 2.5.1.47). Catalysed by cysteine synthase: Pput_1318.

[Reductive pentose phosphate cycle (Calvin cycle) (module M00165, partly present)]
1) CO2 + D-Ribulose 1,5-bisphosphate => 3-Phospho-D-glycerate. Reaction R00024. No gene is listed for this step.
2) 3-Phospho-D-glycerate <=> 3-Phospho-D-glyceroyl phosphate. Reaction R01512 (Pput_4836), as in step 3 of module M00002.
3) 3-Phospho-D-glyceroyl phosphate <=> D-Glyceraldehyde 3-phosphate. Reaction R01061 (Pput_1047, Pput_3593), as in step 2 of module M00002.
4) D-Glyceraldehyde 3-phosphate <=> Glycerone phosphate. Reaction R01015 (Pput_4581), as in step 1 of module M00002.
5) D-Glyceraldehyde 3-phosphate + Glycerone phosphate <=> D-Fructose 1,6-bisphosphate. D-Fructose 1,6-bisphosphate <=> Glycerone phosphate + D-Glyceraldehyde 3-phosphate (R01068, EC 4.1.2.13). Catalysed by fructose-bisphosphate aldolase, class II: Pput_4833.
6) D-Fructose 1,6-bisphosphate => D-Fructose 6-phosphate. D-Fructose 1,6-bisphosphate + H2O <=> D-Fructose 6-phosphate + Orthophosphate (R00762, EC 3.1.3.11). Catalysed by fructose-1,6-bisphosphatase I: Pput_4914.
7) D-Fructose 6-phosphate + D-Glyceraldehyde 3-phosphate <=> D-Erythrose 4-phosphate + D-Xylulose 5-phosphate. Reaction R01067 (Pput_4838, Pput_5275, Pput_5276), as in step 8 of module M00004.
8) D-Erythrose 4-phosphate + Glycerone phosphate => Sedoheptulose 1,7-bisphosphate. Sedoheptulose 1,7-bisphosphate <=> Glycerone phosphate + D-Erythrose 4-phosphate (R01829, EC 4.1.2.13). Catalysed by fructose-bisphosphate aldolase, class II: Pput_4833.
9) From the product of step 7: D-Erythrose 4-phosphate + D-Fructose 6-phosphate <=> Sedoheptulose 7-phosphate + D-Glyceraldehyde 3-phosphate. Reaction R08575 (Pput_3574), as in step 7 of module M00004.
10) From the product of step 8: Sedoheptulose 1,7-bisphosphate => Sedoheptulose 7-phosphate. Reaction R01845. No gene is listed for this step.
11) Sedoheptulose 7-phosphate + D-Glyceraldehyde 3-phosphate <=> D-Ribose 5-phosphate + D-Xylulose 5-phosphate. Reaction R01641 (Pput_4838, Pput_5275, Pput_5276), as in step 6 of module M00004.
12) D-Ribose 5-phosphate <=> D-Ribulose 5-phosphate. Reaction R01056 (Pput_5057), as in step 5 of module M00004.
13) From the product of step 11: D-Xylulose 5-phosphate <=> D-Ribulose 5-phosphate. Reaction R01529 (Pput_0449), as in step 4 of module M00004.
14) D-Ribulose 5-phosphate => D-Ribulose 1,5-bisphosphate. Reaction R01523. No gene is listed for this step.

[Reductive citrate cycle (Arnon-Buchanan cycle) (module M00173, partly present)]
1) Acetyl-CoA <=> Pyruvate. Reaction R01196 or R10866. No gene is listed for this step.
2) Pyruvate => Phosphoenolpyruvate. ATP + Pyruvate + H2O <=> AMP + Phosphoenolpyruvate + Orthophosphate (R00199, EC 2.7.9.2). Catalysed by pyruvate, water dikinase: Pput_3658.
3) Phosphoenolpyruvate => Oxaloacetate. Orthophosphate + Oxaloacetate <=> H2O + Phosphoenolpyruvate + CO2 (R00345, EC 4.1.1.31). Catalysed by phosphoenolpyruvate carboxylase: Pput_4217.
  Alternative to steps 2-3: Pyruvate => Oxaloacetate. ATP + Pyruvate + HCO3- <=> ADP + Orthophosphate + Oxaloacetate (R00344, EC 6.4.1.1). Catalysed by pyruvate carboxylase subunit A: Pput_5256; pyruvate carboxylase subunit B: Pput_5255.
4) Oxaloacetate <=> (S)-Malate. Reaction R00342 (Pput_0687), as in step 10 of module M00009.
5) (S)-Malate <=> Fumarate. Reaction R01082 (Pput_0936, Pput_0984, Pput_3959), as in step 9 of module M00009.
6) Fumarate <=> Succinate. Reaction R02164 (Pput_1663, Pput_1664, Pput_1661, Pput_1662), as in step 8 of module M00009.
7) Succinate <=> Succinyl-CoA. Reaction R00405 (Pput_1669, Pput_1668), as in step 7 of module M00009.
8) Succinyl-CoA <=> 2-Oxoglutarate. Reaction R01197. No gene is listed for this step.
9) 2-Oxoglutarate <=> Isocitrate. Reaction R00267 (Pput_1821, Pput_1822), as in step 3 of module M00009.
10) Isocitrate => cis-Aconitate. Reaction R01900 (Pput_3627, Pput_3431), as in step 2 of module M00009.
11) cis-Aconitate => Citrate. Reaction R01325 (Pput_3627, Pput_3431), as in step 2 of module M00009.
12) Citrate => (3S)-Citryl-CoA. Reaction R01322. No gene is listed for this step.
13) (3S)-Citryl-CoA => Oxaloacetate + Acetyl-CoA. Reaction R00354. No gene is listed for this step.

[Formaldehyde assimilation, serine pathway (module M00346, partly present)]
1) Glycine => L-Serine. 5,10-Methylenetetrahydrofolate + Glycine + H2O <=> Tetrahydrofolate + L-Serine (R00945, EC 2.1.2.1). Catalysed by glycine hydroxymethyltransferase: Pput_0344, Pput_0702.
2) L-Serine => Hydroxypyruvate. Reaction R00588. No gene is listed for this step.
3) Hydroxypyruvate => D-Glycerate. D-Glycerate + NAD+ <=> Hydroxypyruvate + NADH + H+ (R01388, EC 1.1.1.29). Catalysed by glycerate dehydrogenase: Pput_0790.
4) D-Glycerate => 2-Phospho-D-glycerate. D-Glycerate + ATP <=> 2-Phospho-D-glycerate + ADP (R08572, EC 2.7.1.165). Catalysed by glycerate 2-kinase: Pput_1569.
5) 2-Phospho-D-glycerate <=> Phosphoenolpyruvate. Reaction R00658 (Pput_1850, Pput_4165), as in step 5 of module M00002.
6) Phosphoenolpyruvate => Oxaloacetate. Reaction R00345 (Pput_4217), as in step 3 of module M00173.
7) Oxaloacetate <=> (S)-Malate. Reaction R00342 (Pput_0687), as in step 10 of module M00009.
8) (S)-Malate => L-Malyl-CoA. Reaction R01256. No gene is listed for this step.
9) L-Malyl-CoA <=> Glyoxylate. Reaction R00473. No gene is listed for this step.
10) Glyoxylate => Glycine. Reaction R00588. No gene is listed for this step.

[Further reactions]
  Acetyl-CoA => Malonyl-CoA. ATP + Acetyl-CoA + HCO3- <=> ADP + Orthophosphate + Malonyl-CoA (R00742, EC 6.4.1.2). Catalysed by acetyl-CoA carboxylase, biotin carboxylase subunit: Pput_0597; acetyl-CoA carboxylase carboxyl transferase subunit alpha: Pput_4170; acetyl-CoA carboxylase carboxyl transferase subunit beta: Pput_3765; acetyl-CoA carboxylase biotin carboxyl carrier protein: Pput_0598.
  3-Hydroxypropionyl-CoA => Propenoyl-CoA. 3-Hydroxypropionyl-CoA <=> Propenoyl-CoA + H2O (R03045, EC 4.2.1.17). Catalysed by 3-hydroxyacyl-CoA dehydrogenase / enoyl-CoA hydratase / 3-hydroxybutyryl-CoA epimerase / enoyl-CoA isomerase: Pput_3606.
  Crotonoyl-CoA <=> (S)-3-Hydroxybutanoyl-CoA. (S)-3-Hydroxybutanoyl-CoA <=> Crotonoyl-CoA + H2O (R03026, EC 4.2.1.17). Catalysed by 3-hydroxyacyl-CoA dehydrogenase / enoyl-CoA hydratase / 3-hydroxybutyryl-CoA epimerase / enoyl-CoA isomerase: Pput_3606.
  (S)-3-Hydroxybutanoyl-CoA <=> Acetoacetyl-CoA. (S)-3-Hydroxybutanoyl-CoA + NAD+ <=> Acetoacetyl-CoA + NADH + H+ (R01975, EC 1.1.1.35). Catalysed by 3-hydroxyacyl-CoA dehydrogenase / enoyl-CoA hydratase / 3-hydroxybutyryl-CoA epimerase / enoyl-CoA isomerase: Pput_3606.
  Acetoacetyl-CoA <=> Acetyl-CoA. 2 Acetyl-CoA <=> CoA + Acetoacetyl-CoA (R00238, EC 2.3.1.9). Catalysed by acetyl-CoA C-acetyltransferase: Pput_0621, Pput_2009, Pput_2403, Pput_3523, Pput_3690, Pput_4498.
  (R)-3-Hydroxybutanoyl-CoA <=> Crotonoyl-CoA. (R)-3-Hydroxybutanoyl-CoA <=> Crotonoyl-CoA + H2O (R03027, EC 4.2.1.55). Catalysed by 3-hydroxybutyryl-CoA dehydratase: Pput_1337.
  alpha-D-Glucose => alpha-D-Glucose 6-phosphate. ATP + alpha-D-Glucose <=> ADP + alpha-D-Glucose 6-phosphate (R01786, EC 2.7.1.2). Catalysed by glucokinase: Pput_1049.
  Hydrogen peroxide => Oxygen. 2 Hydrogen peroxide <=> Oxygen + 2 H2O (R00009, EC 1.11.1.6). Catalysed by catalase: Pput_0132, Pput_0514, Pput_2803.
  Acetyl phosphate <=> Acetyl-CoA. Acetyl-CoA + Orthophosphate <=> CoA + Acetyl phosphate (R00230, EC 2.3.1.8). Catalysed by phosphate acetyltransferase: Pput_0799.
  Acetate => Acetyl-CoA. ATP + Acetate + CoA <=> AMP + Diphosphate + Acetyl-CoA (R00235, EC 6.2.1.1). Catalysed by acetyl-CoA synthetase: Pput_1428, Pput_3525, Pput_4567.
  10-Formyltetrahydrofolate => 5,10-Methenyltetrahydrofolate. 5,10-Methenyltetrahydrofolate + H2O <=> 10-Formyltetrahydrofolate + H+ (R01655, EC 3.5.4.9). Catalysed by methylenetetrahydrofolate dehydrogenase (NADP+) / methenyltetrahydrofolate cyclohydrolase: Pput_3472.
  5,10-Methenyltetrahydrofolate => 5,10-Methylenetetrahydrofolate. 5,10-Methylenetetrahydrofolate + NADP+ <=> 5,10-Methenyltetrahydrofolate + NADPH (R01220, EC 1.5.1.5). Catalysed by methylenetetrahydrofolate dehydrogenase (NADP+) / methenyltetrahydrofolate cyclohydrolase: Pput_3472.
  5,10-Methylenetetrahydrofolate => 5-Methyltetrahydrofolate. 5-Methyltetrahydrofolate + NAD+ <=> 5,10-Methylenetetrahydrofolate + NADH + H+ (R07168, EC 1.5.1.54). Catalysed by methylenetetrahydrofolate reductase (NADH): Pput_4500, Pput_4850.
  Propanoyl-CoA => Propenoyl-CoA. Electron-transferring flavoprotein + Propanoyl-CoA <=> Reduced electron-transferring flavoprotein + Propenoyl-CoA (R04432, EC 1.3.8.1). Catalysed by butyryl-CoA dehydrogenase: Pput_3522.
  3-Oxopropanoate => Acetyl-CoA. 3-Oxopropanoate + CoA + NAD+ <=> Acetyl-CoA + CO2 + NADH + H+ (R00705, EC 1.2.1.18, 1.2.1.27). Catalysed by malonate-semialdehyde dehydrogenase (acetylating) / methylmalonate-semialdehyde dehydrogenase: Pput_0637, Pput_4531.
  3-Oxopropanoate => Acetyl-CoA. 3-Oxopropanoate + CoA + NADP+ <=> Acetyl-CoA + CO2 + NADPH + H+ (R00706, EC 1.2.1.18). Catalysed by malonate-semialdehyde dehydrogenase (acetylating) / methylmalonate-semialdehyde dehydrogenase: Pput_0637, Pput_4531.
  Oxaloacetate => Phosphoenolpyruvate. ATP + Oxaloacetate <=> ADP + Phosphoenolpyruvate + CO2 (R00341, EC 4.1.1.49). Catalysed by phosphoenolpyruvate carboxykinase (ATP): Pput_0268.
  (S)-Malate <=> Pyruvate + CO2. (S)-Malate + NADP+ <=> Pyruvate + CO2 + NADPH + H+ (R00216, EC 1.1.1.40). Catalysed by malate dehydrogenase (oxaloacetate-decarboxylating)(NADP+): Pput_4958.
  D-Ribose 5-phosphate <=> 5-Phospho-alpha-D-ribose 1-diphosphate. ATP + D-Ribose 5-phosphate <=> AMP + 5-Phospho-alpha-D-ribose 1-diphosphate (R01049, EC 2.7.6.1). Catalysed by ribose-phosphate pyrophosphokinase: Pput_0756, Pput_3009.
  Pyruvate => Acetyl-CoA. Pyruvate + CoA + NAD+ <=> Acetyl-CoA + CO2 + NADH + H+ (R00209, EC 1.2.1.104). Catalysed by pyruvate dehydrogenase E1 component: Pput_0364; dihydrolipoyl dehydrogenase: Pput_1450, Pput_1667, Pput_5274; pyruvate dehydrogenase E2 component (dihydrolipoyllysine-residue acetyltransferase): Pput_0363, Pput_0592.
  Succinate semialdehyde <=> 4-Hydroxybutanoic acid. 4-Hydroxybutanoic acid + NAD+ <=> Succinate semialdehyde + NADH + H+ (R01644, EC 1.1.1.61). Catalysed by 4-hydroxybutyrate dehydrogenase: Pput_2157.
  Crotonoyl-CoA => Butanoyl-CoA. Butanoyl-CoA + NAD+ <=> Crotonoyl-CoA + NADH + H+ (R01171, EC 1.3.1.44). Catalysed by enoyl-[acyl-carrier protein] reductase / trans-2-enoyl-CoA reductase (NAD+): Pput_4497.
  Butanoyl-CoA => Crotonoyl-CoA. Butanoyl-CoA + FAD <=> FADH2 + Crotonoyl-CoA (R01175, EC 1.3.8.1). Catalysed by butyryl-CoA dehydrogenase: Pput_3522.
  (S)-3-Hydroxybutanoyl-CoA <=> Acetoacetyl-CoA. (S)-3-Hydroxybutanoyl-CoA + NADP+ <=> Acetoacetyl-CoA + NADPH + H+ (R01976, EC 1.1.1.157). Catalysed by 3-hydroxybutyryl-CoA dehydrogenase: Pput_2008, Pput_2477.
  D-Glyceraldehyde 3-phosphate => 3-Phospho-D-glycerate. D-Glyceraldehyde 3-phosphate + NADP+ + H2O <=> 3-Phospho-D-glycerate + NADPH + H+ (R01058, EC 1.2.1.9). Catalysed by glyceraldehyde-3-phosphate dehydrogenase (NADP+): Pput_2321.
  2-Oxoglutarate => Succinyl-CoA. 2-Oxoglutarate + CoA + NAD+ <=> Succinyl-CoA + CO2 + NADH + H+ (R08549, EC 1.2.1.105). Catalysed by 2-oxoglutarate dehydrogenase E1 component: Pput_1665; dihydrolipoyl dehydrogenase: Pput_1450, Pput_1667, Pput_5274; 2-oxoglutarate dehydrogenase E2 component (dihydrolipoamide succinyltransferase): Pput_1666.
  alpha-D-Glucose 6-phosphate <=> beta-D-Fructose 6-phosphate (R02740, EC 5.3.1.9). Catalysed by glucose-6-phosphate isomerase: Pput_4566.
  L-Serine => Ammonia + Pyruvate. L-Serine <=> Pyruvate + Ammonia (R00220, EC 4.3.1.17, 4.3.1.19). Catalysed by L-serine dehydratase: Pput_0317, Pput_1024, Pput_2570; threonine dehydratase: Pput_2318, Pput_2525, Pput_5056; L-serine/L-threonine ammonia-lyase: Pput_2762.
  Ammonia => Carbamoyl phosphate. ATP + Ammonia + HCO3- <=> ADP + Carbamoyl phosphate + H2O (R00150, EC 2.7.2.2). Catalysed by carbamate kinase: Pput_1036.
  Formate => CO2. Formate + NAD+ <=> H+ + CO2 + NADH (R00519, EC 1.17.1.9). Catalysed by formate dehydrogenase major subunit: Pput_0522, Pput_0523, Pput_3552; formate dehydrogenase iron-sulfur subunit: Pput_0524, Pput_3553; formate dehydrogenase subunit delta: Pput_3551; formate dehydrogenase subunit gamma: Pput_0525, Pput_3554.
  D-Gluconic acid => 6-Phospho-D-gluconate. ATP + D-Gluconic acid <=> ADP + 6-Phospho-D-gluconate (R01737, EC 2.7.1.12). Catalysed by gluconokinase: Pput_2346.
  Formaldehyde => Formate. S-Formylglutathione + H2O <=> Formate + Glutathione (R00527, EC 3.1.2.12). Catalysed by S-formylglutathione hydrolase: Pput_4160.
  Formaldehyde => Formate. Formaldehyde + NAD+ + H2O <=> Formate + NADH + H+ (R00604, EC 1.2.1.46). Catalysed by glutathione-independent formaldehyde dehydrogenase: Pput_0350.
  Formaldehyde => Formate. S-(Hydroxymethyl)glutathione + NAD+ <=> S-Formylglutathione + NADH + H+ (R06983, EC 1.1.1.284). Catalysed by S-(hydroxymethyl)glutathione dehydrogenase / alcohol dehydrogenase: Pput_4161.

[Modules complete in this genome]
  Serine biosynthesis, glycerate-3P => serine (M00020)
  Cysteine biosynthesis, serine => cysteine (M00021)
  Citrate cycle, first carbon oxidation, oxaloacetate => 2-oxoglutarate (M00010)
  Citrate cycle, second carbon oxidation, 2-oxoglutarate => oxaloacetate (M00011)
  Glyoxylate cycle (M00012)
  Glycolysis, core module involving three-carbon compounds (M00002)
  Pentose phosphate pathway (Pentose phosphate cycle) (M00004)
  PRPP biosynthesis, ribose-5P => PRPP (M00005)
  Pentose phosphate pathway, oxidative phase, glucose-6P => ribulose-5P (M00006)
  Pentose phosphate pathway, non-oxidative phase, fructose-6P => ribose-5P (M00007)
  Entner-Doudoroff pathway, glucose-6P => glyceraldehyde-3P + pyruvate (M00008)
  Citrate cycle (TCA cycle, Krebs cycle) (M00009)
  Glycine cleavage system (M00621)
  CAM (Crassulacean acid metabolism), dark (M00168)
  Pyruvate oxidation, pyruvate => acetyl-CoA (M00307)
  Methylcitrate cycle (M00982)
